bin77.mdl (vicru93/Community-scale-metabolic-modelling-in-AD): biotin biosynthesis I
Organism: an organism or community that the file does not name
4 reactions and 6 genes.
The model file names no subsystems; reactions are grouped by the subsystem or pathway that their identifiers have in BiGG, VMH, KEGG or MetaCyc, so a group may be only a fragment of its pathway.

- Malonyl-acyl-carrierprotein- + Malonyl-acp-methyl-ester <-> CO2 + ACP + 3-Ketoglutaryl-ACP-methyl-ester in the cytosol. 3-oxo-glutaryl-[acp] methyl ester synthase, encoded by bin77.fa_assembly.RAST.CDS.74_mRNA and bin77.fa_assembly.RAST.CDS.74.
- NADPH + H+ + 3-Ketoglutaryl-ACP-methyl-ester <-> NADP + 3-Hydroxyglutaryl-ACP-methyl-ester in the cytosol. 3-oxo-glutaryl-[acp] methyl ester reductase (EC 1.1.1.100), encoded by bin77.fa_assembly.RAST.CDS.72.
- NADPH + H+ + 3-Ketopimeloyl-ACP-methyl-esters <-> NADP + 3-hydroxypimeloyl-ACP-methyl-esters in the cytosol. 3-oxo-pimeloyl-[acp] methyl ester reductase (EC 1.1.1.100), encoded by (bin77.fa_assembly.RAST.CDS.1666 and bin77.fa_assembly.RAST.CDS.1666_mRNA) or bin77.fa_assembly.RAST.CDS.72.
- NADPH + H+ + Enoylpimeloyl-ACP-methyl-esters <-> NADP + O-[S-(6-methoxycarbonylhexanoyl)pantetheine-4'-phosphoryl]-L-serine(1-) residue in the cytosol. RXN-11482 (EC 1.3.1.10), encoded by bin77.fa_assembly.RAST.CDS.70.

Genes: bin77.fa_assembly.RAST.CDS.72, bin77.fa_assembly.RAST.CDS.74_mRNA, bin77.fa_assembly.RAST.CDS.74, bin77.fa_assembly.RAST.CDS.1666, bin77.fa_assembly.RAST.CDS.1666_mRNA, bin77.fa_assembly.RAST.CDS.70